MegaModel for ASV00007 from 2 GCFs (ModelSEED/ProjectNotebooks): Vitamin B6 metabolism
Organism: an organism or community that the file does not name
4 reactions and 3 genes.
The model file names no subsystems; reactions are grouped by the subsystem or pathway that their identifiers have in BiGG, VMH, KEGG or MetaCyc, so a group may be only a fragment of its pathway.

- 3-Amino-2-oxopropyl phosphate + 1-deoxy-D-xylulose 5-phosphate => 2 H2O + H+ + Pyridoxine 5-phosphate + phosphate in the cytosol. pyridoxine 5-phosphate synthase (EC 2.6.99.2), encoded by Akkermansia_muciniphila_YL44__.RAST.CDS.397.
- Pyridoxine 5-phosphate + O2 => Pyridoxal 5-phosphate + Hydrogen peroxide in the cytosol. Pyridoxine 5-Phosphate Oxidase (EC 1.4.3.5), encoded by Akkermansia_muciniphila_YL44__.RAST.CDS.467.
- O-Phospho-4-hydroxy-L-threonine + NAD+ <=> 2-Amino-3-oxo-4-phosphonooxybutyrate + H+ + NADH in the cytosol. NAD-dependent threonine 4-phosphate dehydrogenase (EC 1.1.1.262), encoded by Akkermansia_muciniphila_YL44__.RAST.CDS.668.
- Pyridoxamine 5-phosphate + H2O + O2 => Hydrogen peroxide + Ammonium + Pyridoxal 5-phosphate in the cytosol. Pyridoxamine 5-Phosphate Oxidase (EC 1.4.3.5), encoded by Akkermansia_muciniphila_YL44__.RAST.CDS.467.

Genes: Akkermansia_muciniphila_YL44__.RAST.CDS.467, Akkermansia_muciniphila_YL44__.RAST.CDS.397, Akkermansia_muciniphila_YL44__.RAST.CDS.668